Organism: Saccharomyces cerevisiae S288C
Source: YMDB

## Reactions of these enzymes among the pathway's metabolites
1. PA(14:1(11Z)/16:0) + Hydrogen Ion + Cytidine triphosphate => Pyrophosphate + CDP-DG(14:1(11Z)/16:0); enzyme: Phosphatidate cytidylyltransferase (CDS1), Phosphatidate cytidylyltransferase, mitochondrial (TAM41)
2. CDP-DG(14:1(11Z)/16:0) + Glycerol 3-phosphate => PGP(14:1(11Z)/16:0) + Hydrogen Ion + Cytidine monophosphate; enzyme: CDP-diacylglycerol--glycerol-3-phosphate 3-phosphatidyltransferase (PGS1)
3. PGP(14:1(11Z)/16:0) + Water => Phosphate + PG(14:1(11Z)/16:0); enzyme: Phosphatidylglycerophosphatase GEP4, mitochondrial (GEP4)
4. PG(14:1(11Z)/16:0) + CDP-DG(16:0/16:0) => Cytidine monophosphate + Hydrogen Ion + CL(14:1(11Z)/16:0/16:0/22:1(11Z)); enzyme: Cardiolipin synthase (CRD1)
5. CL(14:1(11Z)/16:0/16:0/22:1(11Z)) => 1-MLCL(0:0/16:0/16:0/16:0); enzyme: Cld1p (N1P9W4)
6. 2-MLCL(16:0/16:0/16:0/0:0) => CL(14:1(11Z)/16:0/16:0/22:1(11Z)); enzyme: Taz1p (N1NWI7)

## Proteins
Probable 1-acyl-sn-glycerol-3-phosphate acyltransferase (SLC1, YDL052C, P33333); Glycerol-3-phosphate O-acyltransferase 1 (GPT1, YBL011W, P32784); Glycerol-3-phosphate O-acyltransferase 2 (GPT2, YKR067W, P36148); Lysophospholipid acyltransferase (ALE1, YOR175C, Q08548); CDP-diacylglycerol--glycerol-3-phosphate 3-phosphatidyltransferase (PGS1, YCL004W, P25578); Phosphatidate cytidylyltransferase (CDS1, YBR029C, P38221); Cardiolipin synthase (CRD1, YDL142C, Q07560); Lipase 5 (TGL5, YOR081C, Q12043); Lipase 4 (TGL4, YKR089C, P36165); Phosphatidylglycerophosphatase GEP4, mitochondrial (GEP4, YHR100C, P38812); Taz1p (N1NWI7); Cld1p (N1P9W4); Mitochondrial distribution and morphology protein 35 (MDM35, YKL053C-A, O60200); Mitochondrial distribution and morphology protein 10 (MDM10, YAL010C, P18409); Maintenance of mitochondrial morphology protein 1 (MMM1, YLL006W, P41800); Mitochondrial distribution and morphology protein 34 (MDM34, YGL219C, P53083); Phosphatidate cytidylyltransferase, mitochondrial (TAM41, YGR046W, P53230); Protein UPS1, mitochondrial (UPS1, YLR193C, Q05776); Lysophosphatidic acid:oleoyl-CoA acyltransferase 1 (LOA1, YPR139C, Q06508); Mitochondrial distribution and morphology protein 12 (MDM12, YOL009C, Q92328)

## Metabolites
Coenzyme A; Glycerol 3-phosphate; Pyrophosphate; LPA(16:0/0:0); Cytidine triphosphate; Palmityl-CoA; Dihydroxyacetone phosphate; Cytidine monophosphate; NADPH; NADP; hexadec-2-enoyl-CoA; palmitoyl-CoA; hydron; water; phosphate; PA(16:0/16:1(9Z)); CL(14:1(11Z)/16:0/16:0/22:1(11Z)); 1-MLCL(0:0/16:0/16:0/16:0); 2-MLCL(16:0/16:0/16:0/0:0); CDP-DG(14:1(11Z)/16:0); CDP-DG(16:0/16:0); PA(14:1(11Z)/16:0); PGP(14:1(11Z)/16:0); PG(14:1(11Z)/16:0); Glycerone phosphate

Pathway: Cardiolipin Biosynthesis CL(14:1(11Z)/16:0/16:0/22:1(11Z)) (PW009973)